SRR9206004.asm1 (Gibbons-Lab/2021_microbiome_course_data), a genome-scale metabolic model of an organism or community that the file does not name: subsystems with one or two reactions
The model file names no subsystems; reactions are grouped by the subsystem or pathway that their identifiers have in BiGG, VMH, KEGG or MetaCyc, so a group may be only a fragment of its pathway.

- (R)-Propane-1,2-diol → H2O + Propanal in the cytosol. R Propane 1 2 diol dehydratase, no gene assigned.
Subsystem: 1 2 Propanediol Catabolism

- H+ + L-Lactaldehyde + NADPH ⇌ 1,3-Propanediol + NADP+ in the cytosol. 1,3-propanediol dehydrogenase, encoded by k141_12_758.
Subsystem: Alternate Carbon

- 2-Dehydropantoate ⇌ 3-Methyl-2-oxobutanoate + Formaldehyde in the cytosol. 2-dehydropantoate formaldehyde-lyase (3-methyl-2-oxobutanoate-forming) (EC 2.1.2.11, 4.1.2.12), encoded by k141_12_345.
- Beta-Alanine + ATP + (R)-Pantoate → AMP + H+ + (R)-Pantothenate + Diphosphate in the cytosol. Pantoate---beta-alanine ligase (EC 6.3.2.1), encoded by k141_31_101.
Subsystem: Pantothenate and CoA biosynthesis

- 2-Oxoglutarate + H+ + Isochorismate ⇌ 2-Succinyl-6-hydroxy-2,4-cyclohexadiene-1-carboxylate + CO2 + Pyruvate in the cytosol. 2 succinyl 6 hydroxy 2 4 cyclohexadiene 1 carboxylate synthase (EC 2.2.1.9, 2.5.1.64, 4.1.1.71, 4.1.3.-, 4.2.99.20), encoded by k141_39_346.
- All-trans-Heptaprenyl diphosphate + Isopentenyl diphosphate → All-trans-Octaprenyl diphosphate + Diphosphate in the cytosol. R05611, encoded by k141_2_15.
Subsystem: Ubiquinone and other terpenoid-quinone biosynthesis

- 4-Aminobutanal + H2O + NADP+ ⇌ 4-Aminobutanoate + 2 H+ + NADPH in the cytosol. 4-Aminobutyraldehyde:NAD+ oxidoreductase (EC 1.2.1.3), no gene assigned.
Subsystem: Urea cycle and metabolism of amino groups

- Acetoacetyl-CoA + H+ + NADPH ⇌ (R)-3-Hydroxybutyryl-CoA + NADP+ in the cytosol. Acetoacetyl CoA reductase (EC 1.1.1.36), encoded by k141_29_3.
Subsystem: PHB byosynthesis

- Alpha-L-Arabinan (3 subunits) + 2 H2O → 3 L-Arabinose in the extracellular space. Alpha-N-arabinofuranosidase, encoded by k141_5_277.
- L-Arabinose + H+ + NADPH → L Arabinitol + NADP+ in the cytosol. Arabinose reductase (EC 1.1.1.2, 1.1.1.21), encoded by k141_12_258 or k141_33_6 or k141_39_82.
Subsystem: Pentose and glucuronate interconversions

- 2-(alpha-Hydroxyethyl)thiamine diphosphate + Pyruvate → (S)-2-Acetolactate + Thiamine diphosphate in the cytosol. Acetolactate synthase (step 2), encoded by k141_21_292 or k141_39_6.
Subsystem: Amino acid metabolism: Valine, Leucine and Isoleucine biosynthesis

- R Acetoin + CoA + NAD+ → Acetaldehyde + Acetyl-CoA + H+ + NADH in the cytosol. Acetoin dehydrogenase, encoded by k141_39_6 and k141_39_9.
Subsystem: Alternate Carbon, Butanediol Metabolism

- Adenosyl cobinamide + H2O ⇌ Adenosyl-cobyric acid + 1-Aminopropan-2-ol in the cytosol. MNXR85327 (EC 3.5.1.90), no gene assigned.
Subsystem: Vitamins & Cofactor Biosynthesis

- 2-Aminoethylphosphonate + Pyruvate → Phosphonoacetaldehyde + L-Alanine + H+ in the cytosol. 2 aminoethylphosphonate pyruvate transaminase (EC 2.6.1.37), encoded by k141_21_228 or (k141_21_228 and k141_40_63).
- Phosphonoacetaldehyde + H2O → Acetaldehyde + Phosphate in the cytosol. Phosphonoacetaldehyde hydrolase (EC 3.11.1.1), encoded by k141_21_228 or k141_21_229 or k141_21_341.
Subsystem: aminophosphonate metabolism

- 2-Aminoethylphosphonate + Pyruvate ⇌ L-Alanine + Phosphonoacetaldehyde + H+ in the cytosol. 2 aminoethylphosphonate pyruvate transaminase, encoded by k141_21_228.
- H2O + Phosphonoacetaldehyde → Acetaldehyde + Phosphate in the cytosol. Phosphonoacetaldehyde hydrolase, encoded by k141_21_229.
Subsystem: Phosphonate and phosphinate metabolism

- 5-amino-1-(5-phospho-D-ribosyl)imidazole + 2 H+ → 4-Amino-5-hydroxymethyl-2-methylpyrimidine + Glycolaldehyde + Phosphate in the cytosol. 4 amino 5 hydroxymethyl 2 methylpyrimidine synthetase, encoded by k141_12_650.
- L-Cysteine + 1-deoxy-D-xylulose + Oxidized ferredoxin + L-Tyrosine → 4-Hydroxy-benzyl alcohol + 4-Methyl-5-(2-hydroxyethyl)-thiazole + CO2 + Reduced ferredoxin + H2O + 2 H+ + Ammonium + Pyruvate in the cytosol. Thiazole synthesis from xylulose, encoded by k141_12_649.
Subsystem: Thiamine metabolism

- 5-amino-1-(5-phospho-D-ribosyl)imidazole + H2O → 4-Amino-5-hydroxymethyl-2-methylpyrimidine + Glycolaldehyde + 0.5 O2 + Phosphate in the cytosol. 4 amino 5 hydroxymethyl 2 methylpyrimidine synthetase, encoded by k141_12_650.
- Dethiobiotin + 2 Sulfur → Biotin + Hydrogen sulfide in the cytosol. Biotin synthase (EC 2.8.1.6), encoded by k141_39_23.
Subsystem: Coenzymes and prosthetic groups

- O Acetyl L homoserine + Hydrogen sulfide → Acetate + L-Homocysteine + H+ in the cytosol. O-aceytlhomoserine thiol lyase, encoded by k141_39_261.
Subsystem: Amino acid metabolism: Cysteine and Methionine metabolism

- 5-amino-1-(5-phospho-D-ribosyl)imidazole + ATP + CO2 + H2O → 5-amino-1-(5-phospho-D-ribosyl)imidazole-4-carboxylate + ADP + 2 H+ + Phosphate in the cytosol. Phosphoribosylaminoimidazole carboxylase  ATP dependent, encoded by k141_48_43 or k141_48_80.
- ATP + Glycine + 5-Phospho-beta-D-ribosylamine ⇌ ADP + N1-(5-Phospho-D-ribosyl)glycinamide + H+ + Phosphate in the cytosol. Phosphoribosylamine---glycine ligase (EC 6.3.4.13), encoded by k141_2_7.
Subsystem: Purine metabolism (De novo)

- 5-amino-1-(5-phospho-D-ribosyl)imidazole + CO2 ⇌ 5-amino-1-(5-phospho-D-ribosyl)imidazole-4-carboxylate + H+ in the cytosol. Phosphoribosylaminoimidazole carboxylase (EC 4.1.1.21), encoded by k141_48_43 or k141_48_80 or (k141_12_351 and k141_48_80).
Subsystem: IMP Biosynthesis

- D-Glyceraldehyde + H+ + NADPH ⇌ Glycerol + NADP+ in the cytosol. Alcohol dehydrogenase  glycerol  NADP (EC 1.1.1.2, 1.1.1.21, 1.1.1.372, 1.1.1.72), encoded by k141_12_258 or k141_12_278 or k141_12_689 or k141_1_426 or k141_33_6.
Subsystem: Glycerolipid metabolism

- 2-Demethylmenaquinone 8 + S-Adenosyl-L-methionine + H+ → S-Adenosyl-L-homocysteine + Menaquinol 8 in the cytosol. S-adenosylmethione:2-demthylmenaquinone methyltransferase (menaquinone 8), encoded by k141_33_83.
Subsystem: Ubiquinone Biosynthesis

- L-Carnosine + H2O → Beta-Alanine + L-Histidine in the cytosol. Nalpha-(beta-alanyl)-L-histidine hydrolase IR, encoded by k141_5_102.
- Beta-Alanine + Pyruvate ⇌ L-Alanine + Malonate semialdehyde in the cytosol. B alanine pyruvate aminotransferase (EC 2.6.1.18), encoded by k141_39_23.
Subsystem: beta-Alanine metabolism

- Adenosine 5'-phosphosulfate + Reduced thioredoxin → AMP + 2 H+ + Sulfite + Oxidized thioredoxin in the cytosol. Adenosine 5'-phosphosulfate reductase; (EC 1.8.4.10), encoded by k141_1_7 or k141_5_169.
- Methanethiol + 3 H2O + 3 NADP+ ⇌ 4 H+ + Methanesulfonate + 3 NADPH in the cytosol. Metanesulfonate reductase  NADPH2 (EC 1.8.2.2), no gene assigned.
Subsystem: Sulfur metabolism

- L-Arginine [extracellular space] + Ornithine [cytosol] ⇌ L-Arginine [cytosol] + Ornithine [extracellular space]. Arginine/ornithine antiporter, encoded by k141_1_29.
Subsystem: ARG transport

- L-Aspartate + H+ → L-Alanine + CO2 in the cytosol. Aspartate 4-decarboxylase (EC 4.1.1.12), encoded by k141_39_100.
Subsystem: Alanine, aspartate and glutamate metabolism

- Cellobiose + H2O → 2 D-Glucose in the periplasm. Beta glucosidase  periplasmic, encoded by k141_48_35.
Subsystem: Cell Envelope Biosynthesis, Cellulose Metabolism

- 3-Ureidoisobutyrate + H2O + 2 H+ → L-3-Amino-isobutanoate + CO2 + Ammonium in the cytosol. Beta ureidopropionase, no gene assigned.
Subsystem: Alternate Carbon and Nitrogen source, Nucleotide Metabolism

- 2 Hydrogen peroxide → 2 H2O + O2 in the cytosol. Catalase (EC 1.11.1.21, 1.11.1.6), encoded by k141_39_449.
- 2 H+ + 2 Superoxide anion → Hydrogen peroxide + O2 in the cytosol. Superoxide dismutase (EC 1.15.1.1), encoded by k141_12_646.
Subsystem: ROS Detoxification

- Choline + NAD+ → Betaine aldehyde + H+ + NADH in the cytosol. Choline dehydrogenase (EC 1.1.1.1), encoded by k141_12_689 or k141_1_426.
Subsystem: Other Amino Acid Metabolism

- Choline + FAD → Betaine aldehyde + FADH2 in the cytosol. Choline dehydrogenase  FAD dependent (EC 1.1.99.1), encoded by k141_1_426.
Subsystem: Other function

- Choline sulfate + H2O → Choline + H+ + Sulfate in the cytosol. CHOLINE-SULFATASE-RXN (EC 3.1.6.6), encoded by k141_7_116.
Subsystem: Alternate Carbon and Nitrogen source, Amines and Polyamines Metabolism

- FAD + H2O + D-Methionine → 2-keto-4-methylthiobutyrate + FADH2 + Ammonium in the cytosol. D Amino acid dehydrogenase  D met, no gene assigned.
Subsystem: Alternate Carbon and Nitrogen source, D Amino acids Metabolism

- 2,5-diketo-D-gluconate + H+ + NADPH → 2-Dehydro-D-gluconate + NADP+ in the cytosol. 2 5 diketo D gluconate reductase, no gene assigned.
Subsystem: Alternate Carbon, Ascorbate and Aldarate Metabolism

- 2,3-diketo-5-methylthio-1-phosphopentane + H2O → 1,2-Dihydroxy-5-(methylthio)pent-1-en-3-one + Phosphate in the cytosol. Enolase-phosphatase E1 (EC 3.1.3.77), no gene assigned.
Subsystem: Methionine Salvage

- FADH2 + Menaquinone 8 → FAD + Menaquinol 8 in the cytosol. Menaquinone:FAD oxidoreductase, encoded by k141_36_72 or (k141_36_72 and k141_36_73).
Subsystem: Energy Metabolism

- Oxidized ferredoxin + Hydrogen → Reduced ferredoxin + 2 H+ in the cytosol. FNRR3, encoded by k141_21_486.
- H+ + NADPH + Succinyl-CoA ⇌ CoA + NADP+ + Succinic semialdehyde in the cytosol. Succinyl-coA reductase (NADPH) (EC 1.2.1.76), no gene assigned.
Subsystem: Oxidoreduction of electron transfer metabolites

- Farnesyl diphosphate + Isopentenyl diphosphate → Geranylgeranyl diphosphate + Diphosphate in the cytosol. Farnesyltranstransferase (EC 2.5.1.29), encoded by k141_1_174 or k141_21_275 or k141_2_15.
Subsystem: Cholesterol metabolism

- Glutaryl-CoA mitochondria ⇌ Crotonoyl-CoA + CO2 + H+ in the cytosol. GCDH, no gene assigned.
Subsystem: Lysine degradation

- Adenosyl cobinamide + GTP ⇌ Adenosyl cobinamide phosphate + GDP + H+ in the cytosol. GDOCBIK, encoded by k141_12_608.
Subsystem: Vitamin B12 and protoheme metabolism

- Beta-1,3/1,4-glucan (Barley, n=4, Glc beta1->3,4 Glc) + 3 H2O → 4 D-Glucose in the cytosol. Glucan hydrolysis by beta-1,4- and beta-1,3 glucosidase, encoded by k141_21_398 or k141_33_15 or k141_47_103.
- Beta-1,3/1,4-glucan (Barley, n=6, Glc beta1->3,4 Glc) + 5 H2O → 6 D-Glucose in the cytosol. Glucan hydrolysis by beta-1,4- and beta-1,3 glucosidase, encoded by k141_21_398 or k141_33_15 or k141_47_103.
Subsystem: Glucan Metabolism

- 4-Aminobutanoate [cytosol] + L-Glutamate [extracellular space] ⇌ 4-Aminobutanoate [extracellular space] + L-Glutamate [cytosol]. 4-aminobutyrate/glutamate antiport, encoded by k141_1_155.
Subsystem: Putative Transporters

- Glyoxylate + H+ + NADH + Ammonium → Glycine + H2O + NAD+ in the cytosol. Gylcine dehydrogenase (deamidating), encoded by k141_39_138.
Subsystem: Photorespiration/Glyoxylate Degredation

- (R)-S-Lactoylglutathione ⇌ Reduced glutathione + Methylglyoxal in the cytosol. Glyoxalase I; Ni-dependent (EC 4.4.1.5), encoded by k141_39_161.
Subsystem: Calvin cycle/Pentose phosphate pathway

- 2 Reduced glutathione + Hydrogen peroxide → Oxidized glutathione + 2 H2O in the extracellular space. Glutathione peroxidase (EC 1.11.1.9), encoded by k141_21_484.
- 2 Reduced glutathione + Hydrogen peroxide → Oxidized glutathione + 2 H2O in the cytosol. Glutathione peridoxase (EC 1.11.1.9), encoded by k141_12_440 or k141_21_484 or k141_39_436.
Subsystem: Glutathione metabolism

- 2 H+ + Hydroxylamine + NADH ⇌ H2O + NAD+ + Ammonium in the cytosol. Hydroxylamine reductase (EC 1.7.1.10, 1.7.99.1), encoded by k141_12_331.
- Nitrate + Reduced thioredoxin → H2O + Nitrite + Oxidized thioredoxin in the cytosol. NTRARz, encoded by k141_12_440.
Subsystem: Nitrite metabolism

- All trans Hexaprenyl diphosphate + Isopentenyl diphosphate → All-trans-Heptaprenyl diphosphate + Diphosphate in the cytosol. Trans-hexaprenyltranstransferase (EC 2.5.1.-), encoded by k141_2_15.
Subsystem: Teichoic acid biosynthesis

- Mercaptopyruvate + Sulfite → Pyruvate + Thiosulfate in the cytosol. 3-Mercaptopyruvate:Cyanide Sulfurtransferase, no gene assigned.
Subsystem: Sulfite metabolism

- Isocitrate + NAD+ ⇌ 2-Oxoglutarate + CO2 + NADH in the cytosol. Isocitrate dehydrogenase (NAD) (EC 1.1.1.286, 1.1.1.41), encoded by k141_21_284.
Subsystem: Citrate cycle (TCA cycle)

- (S)-3-Methyl-2-oxopentanoate + L-Glutamate ⇌ 2-Oxoglutarate + L-Isoleucine in the cytosol. Branched-chain-amino-acid transaminase, encoded by k141_14_29.
- 3-Methyl-2-oxobutanoate + CoA + Oxidized ferredoxin → CO2 + Reduced ferredoxin + H+ + Isobutyryl-CoA in the cytosol. VOR2bE, encoded by k141_3_17.
Subsystem: Stickland Reaction

- Acetyl-CoA + 20 H+ + 7 Malonyl CoA + 14 NADPH → 7 CO2 + 8 CoA + 6 H2O + Hexadecanoate (n-C16:0) + 14 NADP+ in the cytosol. B-ketoacyl synthetase (palmitate, n-C16:0) (EC 2.3.1.41, 2.3.1.85), encoded by (k141_14_114 and k141_1_460) or (k141_12_431 and k141_1_460 and k141_24_26) or (k141_12_431 and k141_14_114 and k141_1_460 and k141_24_26 and k141_33_73).
Subsystem: Fatty acid elongation

- H+ [extracellular space] + Potassium [cytosol] → H+ [cytosol] + Potassium [extracellular space]. Potassium transport out via proton antiport, encoded by k141_33_33.
- Zinc [extracellular space] → Zinc [cytosol]. Cation Diffusion Facilitator (Cdf) Tcdb:2.A.4.2.3, encoded by k141_1_392 or k141_21_98 or k141_39_430 or k141_7_32.
Subsystem: Channel-type facilitator

- D-Lactate + Menaquinone 6 → Menaquinol 6 + Pyruvate in the cytosol. LDH D1, encoded by k141_1_247.
- 3 H+ [cytosol] + Menaquinone 6 [cytosol] + NADPH [cytosol] → 2 H+ [extracellular space] + Menaquinol 6 [cytosol] + NADP+ [cytosol]. NDH 1, encoded by k141_33_31 and k141_33_32 and k141_33_33 and k141_33_37 and k141_33_39 and k141_33_40.
Subsystem: Respiratory chain

- H2O + Laminaribiose → 2 D-Glucose in the cytosol. Laminaribiase, encoded by k141_21_398 or k141_33_15.
Subsystem: Laminarine Metabolism

- ATP + (R)-3-Hydroxybutanoate + 2 L-Lysine + 2 NADP+ + 3.5 O2 + Octanoyl-CoA (n-C8:0CoA) + Salicylate + L-Serine → ADP + Carboxymycobactin T (R=8 carbon, final carbon is carboxyl group) + CO2 + CoA + 5 H2O + 2 H+ + 2 NADPH + Phosphate in the cytosol. MCBTS3, encoded by k141_12_431 and k141_5_66.
Subsystem: Membrane Metabolism

- H+ + NADPH + 0.5 O2 → H2O + NADP+ in the cytosol. Mehler reaction (EC 1.6.3.2), encoded by k141_31_121.
Subsystem: Photosynthesis

- 2-C-methyl-D-erythritol 4-phosphate + CTP + H+ → 4-(cytidine 5'-diphospho)-2-C-methyl-D-erythritol + Diphosphate in the cytosol. 2-C-methyl-D-erythritol 4-phosphate cytidylyltransferase, encoded by k141_21_565.
Subsystem: Cofactor and Prosthetic Group Biosynthesis, Terpenoid backbone biosynthesis

- H2O + 1D-myo-Inositol 1-phosphate → Myo-Inositol + Phosphate in the cytosol. Myo-inositol 1-phosphatase, encoded by k141_48_17.
- Phosphoenolpyruvate + UDP-N-acetyl-D-glucosamine → Phosphate + UDP-N-acetyl-3-O-(1-carboxyvinyl)-D-glucosamine in the cytosol. UDP-N-acetylglucosamine 1-carboxyvinyltransferase, encoded by k141_21_235.
Subsystem: Cell Wall/Membrane/Envelope Metabolism

- D-Glucose 6-phosphate → 1D-myo-Inositol 1-phosphate in the cytosol. Myo Inositol 1 phosphate synthase (EC 5.5.1.4), encoded by k141_36_57.
Subsystem: Inositol phosphate metabolism

- 2 H+ + 5,10-Methylenetetrahydrofolate + NADPH → 5-Methyltetrahydrofolate + NADP+ in the cytosol. 5, 10 methylenetetrahydrofolate reductase NADPH (EC 1.5.1.20), encoded by k141_24_2 or k141_5_144.
Subsystem: Cofactor biosynthesis: Folate biosynthesis

- H+ + Ammonia ⇌ Ammonium in the cytosol. Ammomnium proton dissociation, spontaneous (no gene).
Subsystem: Other

- ATP + H2O → ADP + H+ + Phosphate in the cytosol. Nucleoside-triphosphatase (ATP) (EC 3.6.1.15, 3.6.1.3, 3.6.1.5, 3.6.1.8, 3.6.3.1, 3.6.3.10, 3.6.3.11, 3.6.3.12, 3.6.3.14, 3.6.3.15, 3.6.3.16, 3.6.3.17, 3.6.3.18, 3.6.3.19, 3.6.3.2, 3.6.3.20, 3.6.3.21, 3.6.3.22, 3.6.3.23, 3.6.3.24, 3.6.3.25, 3.6.3.26, 3.6.3.27, 3.6.3.28, 3.6.3.29, 3.6.3.3, 3.6.3.30, 3.6.3.31, 3.6.3.32, 3.6.3.33, 3.6.3.34, 3.6.3.35, 3.6.3.36, 3.6.3.37, 3.6.3.38, 3.6.3.39, 3.6.3.4, 3.6.3.40, 3.6.3.41, 3.6.3.42, 3.6.3.43, 3.6.3.44, 3.6.3.46, 3.6.3.47, 3.6.3.48, 3.6.3.49, 3.6.3.5, 3.6.3.50, 3.6.3.51, 3.6.3.52, 3.6.3.53, 3.6.3.54, 3.6.3.6, 3.6.3.7, 3.6.3.8, 3.6.3.9, 3.6.4.1, 3.6.4.10, 3.6.4.11, 3.6.4.12, 3.6.4.13, 3.6.4.2, 3.6.4.3, 3.6.4.4, 3.6.4.5, 3.6.4.6, 3.6.4.7, 3.6.4.8, 3.6.4.9), encoded by k141_1_24 or k141_39_471.
- ATP + H2O → ADP + H+ + Phosphate in the cytosol. ATP maintenance requirement (EC 3.6.1.15, 3.6.1.3, 3.6.1.5), no gene assigned.
Subsystem: Biomass and maintenance functions

- Dihydrosirohydrochlorin + NADP+ → H+ + NADPH + Sirohydrochlorin in the cytosol. PC2DHG, encoded by k141_12_640.
Subsystem: Porphyrin and chlorophyll metabolism

- H+ + Lipoamide + Pyruvate → S-Acetyldihydrolipoamide + CO2 in the cytosol. Pyruvate dehydrogenase (lipoamide) (EC 1.2.4.1), encoded by k141_39_7.
- S-Acetyldihydrolipoamide + CoA ⇌ Acetyl-CoA + Dihydrolipoamide in the cytosol. Pyruvate dehydrogenase (dihydrolipoamide) reversible (EC 2.3.1.12, 2.3.1.168), encoded by k141_39_7.
Subsystem: Gluconeogenesis

- H2O + Phenethylamine + Pyrroloquinoline-quinone → Ammonium + Phenylacetaldehyde + Reduced pyrroloquinoline-quinone in the periplasm. Phenethylamine pqq  oxidoreductase  deaminating, no gene assigned.
Subsystem: Aromatic Compounds Degradation, Phenylacetyl CoA Catabolom

- 47 GDP + Polyphosphate 50 → 47 GTP + Inorganic triphosphate in the cytosol. Polyphosphate utilization  GDP dependent, encoded by k141_12_756.
- 47 ATP + Inorganic triphosphate ⇌ 47 ADP + Polyphosphate 50 in the cytosol. Polyphosphate kinase  PolyP synthesis, encoded by k141_12_756.
Subsystem: Inorganic polyphosphates metabolism

- D-4'-Phosphopantothenate + ATP + L-Cysteine → N-((R)-4-Phosphopantothenoyl)-L-cysteine + AMP + H+ + Diphosphate in the cytosol. 4'-Phosphopantothenate:L-cysteine ligase (EC 6.3.2.5), encoded by k141_5_317.
Subsystem: CoA Biosynthesis

- Alpha-D-Ribose 5-phosphate + Uracil → H2O + Pseudouridine 5 phosphate in the cytosol. Pseudouridylate synthase, encoded by k141_12_659 or k141_1_190.
Subsystem: Translation

- 2 Hydrogen peroxide + Pyridoxamine → 2 H2O + Ammonium + 0.5 O2 + Pyridoxal in the cytosol. Pyridoxal oxidase (EC 1.4.3.5), encoded by k141_39_158.
Subsystem: Pyridoxine Metabolism

- H2O + Raffinose → D-Fructose + Melibiose in the cytosol. Raffinose hydrolyzing enzyme (EC 3.2.1.26), encoded by k141_7_3.
Subsystem: Raffinose Metabolism

- H2O + Raffinose → D-Fructose + Melibiose in the periplasm. Raffinose hydrolase (EC 3.2.1.26), encoded by k141_7_3.
Subsystem: Alternate Carbon source

- D-Fructose 6-phosphate + UDPglucose → H+ + Sucrose 6-phosphate + UDP in the cytosol. Sucrose phosphate synthase (EC 2.4.1.14), encoded by k141_31_105.
Subsystem: Glycogen and sucrose metabolism

- Fumarate [extracellular space] + Succinate [cytosol] ⇌ Fumarate [cytosol] + Succinate [extracellular space]. Succinate:fumarate antiporter, encoded by k141_47_124.
Subsystem: FUM transport

- L-Cysteine + 1-deoxy-D-xylulose + L-Tyrosine → 4-Hydroxy-benzyl alcohol + 4-Methyl-5-(2-hydroxyethyl)-thiazole + CO2 + H2O + 2 H+ + Ammonium + Pyruvate in the cytosol. THZSN, encoded by k141_12_653.
Subsystem: Thiamin Biosynthesis

- 2-Oxoglutarate + L-Tryptophan ⇌ L-Glutamate + Indolepyruvate in the cytosol. Tryptophan transaminase (EC 2.6.1.27), encoded by k141_1_99 or k141_39_37.
Subsystem: Tryptophan metabolism

- H2O + UDP-N-acetyl-D-glucosamine ⇌ N-Acetyl-D-mannosamine + H+ + UDP in the cytosol. UDP-N-acetyl-D-glucosamine 2-epimerase (Hydrolysis) (EC 3.2.1.183, 5.1.3.14, 5.1.3.7), encoded by k141_12_700 or k141_12_91 or k141_30_31 or k141_31_13 or k141_31_5.
- UDP-N-acetyl-D-glucosamine ⇌ UDP-N-acetyl-D-galactosamine in the cytosol. UDP-N-acetylglucosamine 4-epimerase (EC 5.1.3.2, 5.1.3.7), encoded by k141_12_700 or k141_21_505 or k141_39_72.
Subsystem: Aminosugar metabolism